# Aminobenzoate degradation - Mycobacterium intracellulare subsp. intracellulare
KEGG pathway mid00627
Organism: Mycobacterium intracellulare subsp. intracellulare (Prokaryotes > Bacteria > Actinomycetota > Mycobacterium)
Genes are placed on KEGG's reference pathway by orthology. The organism may not use every step.
Class: Metabolism > Xenobiotics biodegradation and metabolism

Reactions
  Benzoyl phosphate => Benzoate. Benzoyl phosphate + H2O <=> Benzoate + Orthophosphate (R01421, EC 3.6.1.7). Catalysed by acylphosphatase: MIP_05470.
  Hydroxylaminobenzene => 2-Aminophenol. 2-Aminophenol <=> Hydroxylaminobenzene (R05383, EC 5.4.4.1). Catalysed by (hydroxyamino)benzene mutase: MIP_06385.
  Phenol => 4-Hydroxybenzoate. 4-Hydroxybenzoate <=> Phenol + CO2 (R01238, EC 4.1.1.61). Catalysed by flavin prenyltransferase: MIP_03598, MIP_05996.
  Crotonoyl-CoA => (S)-3-Hydroxybutanoyl-CoA. (S)-3-Hydroxybutanoyl-CoA <=> Crotonoyl-CoA + H2O (R03026, EC 4.2.1.17). Catalysed by enoyl-CoA hydratase: MIP_01775, MIP_02461, MIP_04675, MIP_05653.
  Thiobenzamide => Thiobenzamide S-oxide. Thiobenzamide + Oxygen + NADPH + H+ <=> Thiobenzamide S-oxide + NADP+ + H2O (R07836, EC 1.14.13.-). Catalysed by monooxygenase: MIP_00471.
  Thiobenzamide S-oxide => Thiobenzamide S,S-dioxide. Thiobenzamide S-oxide + NADPH + H+ + Oxygen <=> Thiobenzamide S,S-dioxide + NADP+ + H2O (R07837, EC 1.14.13.-). Catalysed by monooxygenase: MIP_00471.
  Benzonitrile => Benzoate. Benzonitrile + 2 H2O <=> Benzoate + Ammonia (R05591, EC 3.5.5.1). Catalysed by nitrilase: MIP_06104.
  Benzamide => Benzoate. Benzamide + H2O <=> Benzoate + Ammonia (R05590, EC 3.5.1.4). Catalysed by amidase: MIP_02836, MIP_02106, MIP_05408, MIP_01058.
  Gallate => 1,2,3-Trihydroxybenzene. Gallate <=> 1,2,3-Trihydroxybenzene + CO2 (R03247, EC 4.1.1.59). Catalysed by gallate decarboxylase subunit C: MIP_03597.
